Miscellaneous in Mus musculus (part 1 of 3)
Subsystem of Mus musculus (SchroederLabWSU/ecMMU1868-TPS), a genome-scale metabolic model of Mus musculus. It holds 409 reactions and 121 genes.

reaction | equation | compartment | EC | gene rule | PMID
Catalase A  peroxisomal | 2 Hydrogen Peroxide [peroxisome] + 0.00030617 prot_P24270 [cytoplasm] → 2 H2O [peroxisome] + Oxygen [peroxisome] | several | 1.11.1.21, 1.11.1.6 | Cat | -
Decaprenyl synthase | Farnesyl Diphosphate + 7 Isopentenyl Diphosphate + 0.912804 prot_standard → All Trans Decaprenyl Diphosphate + 7 Diphosphate | cytoplasm | 2.5.1.91 | - | -
HCO3 equilibration reaction | CO2 + H2O + 8.6779e-06 prot_P16015 → H+ + Bicarbonate | cytoplasm | 4.2.1.1 | Ca3 | -
HCO3 equilibration reaction (reversible) | H+ + Bicarbonate + 8.6779e-06 prot_P16015 → CO2 + H2O | cytoplasm | 4.2.1.1 | Ca3 | -
HCO3 equilibration reaction (reversible) | H+ + Bicarbonate + 8.96779e-06 prot_B1ARR4 → CO2 + H2O | cytoplasm | 4.2.1.1 | Ca6 | -
HCO3 equilibration reaction (reversible) | H+ + Bicarbonate + 1.17299e-05 prot_A0A0R4J0W4 → CO2 + H2O | cytoplasm | 4.2.1.1 | Ca12 | -
HCO3 equilibration reaction (reversible) | H+ + Bicarbonate + 8.724e-06 prot_Q9D6N1 → CO2 + H2O | cytoplasm | 4.2.1.1 | Ca13 | -
HCO3 equilibration reaction (reversible) | H+ + Bicarbonate + 1.03703e-05 prot_Q3U3I1 → CO2 + H2O | cytoplasm | 4.2.1.1 | Ca4 | -
HCO3 equilibration reaction (reversible) | H+ + Bicarbonate + 6.98138e-06 prot_G3XA26 → CO2 + H2O | cytoplasm | 4.2.1.1 | Ca7 | -
HCO3 equilibration reaction (reversible) | H+ + Bicarbonate + 0.160883 prot_D3Z4J8 → CO2 + H2O | cytoplasm | 4.2.1.1 | Ca14 | -
HCO3 equilibration reaction (reversible) | H+ + Bicarbonate + 2.91726e-06 prot_D3YYQ4 → CO2 + H2O | cytoplasm | 4.2.1.1 | Ca1 | -
HCO3 equilibration reaction (reversible) | H+ + Bicarbonate + 1.07923e-05 prot_A1ECK8 → CO2 + H2O | cytoplasm | 4.2.1.1 | Ca9 | -
HCO3 equilibration reaction (reversible) | H+ + Bicarbonate + 3.79551e-06 prot_A0A0A6YX78 → CO2 + H2O | cytoplasm | 4.2.1.1 | Ca2 | -
HCO3 equilibration reaction | CO2 + H2O + 8.96779e-06 prot_B1ARR4 → H+ + Bicarbonate | cytoplasm | 4.2.1.1 | Ca6 | -
HCO3 equilibration reaction | CO2 + H2O + 1.17299e-05 prot_A0A0R4J0W4 → H+ + Bicarbonate | cytoplasm | 4.2.1.1 | Ca12 | -
HCO3 equilibration reaction | CO2 + H2O + 8.724e-06 prot_Q9D6N1 → H+ + Bicarbonate | cytoplasm | 4.2.1.1 | Ca13 | -
HCO3 equilibration reaction | CO2 + H2O + 1.03703e-05 prot_Q3U3I1 → H+ + Bicarbonate | cytoplasm | 4.2.1.1 | Ca4 | -
HCO3 equilibration reaction | CO2 + H2O + 6.98138e-06 prot_G3XA26 → H+ + Bicarbonate | cytoplasm | 4.2.1.1 | Ca7 | -
HCO3 equilibration reaction | CO2 + H2O + 0.116038 prot_D3Z4J8 → H+ + Bicarbonate | cytoplasm | 4.2.1.1 | Ca14 | -
HCO3 equilibration reaction | CO2 + H2O + 2.91726e-06 prot_D3YYQ4 → H+ + Bicarbonate | cytoplasm | 4.2.1.1 | Ca1 | -
HCO3 equilibration reaction | CO2 + H2O + 1.07923e-05 prot_A1ECK8 → H+ + Bicarbonate | cytoplasm | 4.2.1.1 | Ca9 | -
HCO3 equilibration reaction | CO2 + H2O + 3.79551e-06 prot_A0A0A6YX78 → H+ + Bicarbonate | cytoplasm | 4.2.1.1 | Ca2 | -
HCO3 equilibration reaction, extracellular | CO2 [extracellular] + H2O [extracellular] + 1.17299e-05 prot_A0A0R4J0W4 [cytoplasm] → H+ [extracellular] + Bicarbonate [extracellular] | several | 4.2.1.1 | Ca12 | -
HCO3 equilibration reaction, extracellular (reversible) | H+ [extracellular] + Bicarbonate [extracellular] + 1.17299e-05 prot_A0A0R4J0W4 [cytoplasm] → CO2 [extracellular] + H2O [extracellular] | several | 4.2.1.1 | Ca12 | -
HCO3 equilibration reaction, extracellular (reversible) | H+ [extracellular] + Bicarbonate [extracellular] + 8.724e-06 prot_Q9D6N1 [cytoplasm] → CO2 [extracellular] + H2O [extracellular] | several | 4.2.1.1 | Ca13 | -
HCO3 equilibration reaction, extracellular (reversible) | H+ [extracellular] + Bicarbonate [extracellular] + 3.79551e-06 prot_A0A0A6YX78 [cytoplasm] → CO2 [extracellular] + H2O [extracellular] | several | 4.2.1.1 | Ca2 | -
HCO3 equilibration reaction, extracellular (reversible) | H+ [extracellular] + Bicarbonate [extracellular] + 1.07923e-05 prot_A1ECK8 [cytoplasm] → CO2 [extracellular] + H2O [extracellular] | several | 4.2.1.1 | Ca9 | -
HCO3 equilibration reaction, extracellular (reversible) | H+ [extracellular] + Bicarbonate [extracellular] + 0.160883 prot_D3Z4J8 [cytoplasm] → CO2 [extracellular] + H2O [extracellular] | several | 4.2.1.1 | Ca14 | -
HCO3 equilibration reaction, extracellular (reversible) | H+ [extracellular] + Bicarbonate [extracellular] + 8.96779e-06 prot_B1ARR4 [cytoplasm] → CO2 [extracellular] + H2O [extracellular] | several | 4.2.1.1 | Ca6 | -
HCO3 equilibration reaction, extracellular (reversible) | H+ [extracellular] + Bicarbonate [extracellular] + 2.91726e-06 prot_D3YYQ4 [cytoplasm] → CO2 [extracellular] + H2O [extracellular] | several | 4.2.1.1 | Ca1 | -
HCO3 equilibration reaction, extracellular (reversible) | H+ [extracellular] + Bicarbonate [extracellular] + 1.03703e-05 prot_Q3U3I1 [cytoplasm] → CO2 [extracellular] + H2O [extracellular] | several | 4.2.1.1 | Ca4 | -
HCO3 equilibration reaction, extracellular (reversible) | H+ [extracellular] + Bicarbonate [extracellular] + 6.98138e-06 prot_G3XA26 [cytoplasm] → CO2 [extracellular] + H2O [extracellular] | several | 4.2.1.1 | Ca7 | -
HCO3 equilibration reaction, extracellular (reversible) | H+ [extracellular] + Bicarbonate [extracellular] + 2.39364 prot_P28651 [cytoplasm] → CO2 [extracellular] + H2O [extracellular] | several | 4.2.1.1 | Ca8 | -
HCO3 equilibration reaction, extracellular | CO2 [extracellular] + H2O [extracellular] + 8.724e-06 prot_Q9D6N1 [cytoplasm] → H+ [extracellular] + Bicarbonate [extracellular] | several | 4.2.1.1 | Ca13 | -
HCO3 equilibration reaction, extracellular | CO2 [extracellular] + H2O [extracellular] + 3.79551e-06 prot_A0A0A6YX78 [cytoplasm] → H+ [extracellular] + Bicarbonate [extracellular] | several | 4.2.1.1 | Ca2 | -
HCO3 equilibration reaction, extracellular | CO2 [extracellular] + H2O [extracellular] + 1.07923e-05 prot_A1ECK8 [cytoplasm] → H+ [extracellular] + Bicarbonate [extracellular] | several | 4.2.1.1 | Ca9 | -
HCO3 equilibration reaction, extracellular | CO2 [extracellular] + H2O [extracellular] + 0.116038 prot_D3Z4J8 [cytoplasm] → H+ [extracellular] + Bicarbonate [extracellular] | several | 4.2.1.1 | Ca14 | -
HCO3 equilibration reaction, extracellular | CO2 [extracellular] + H2O [extracellular] + 8.96779e-06 prot_B1ARR4 [cytoplasm] → H+ [extracellular] + Bicarbonate [extracellular] | several | 4.2.1.1 | Ca6 | -
HCO3 equilibration reaction, extracellular | CO2 [extracellular] + H2O [extracellular] + 2.91726e-06 prot_D3YYQ4 [cytoplasm] → H+ [extracellular] + Bicarbonate [extracellular] | several | 4.2.1.1 | Ca1 | -
HCO3 equilibration reaction, extracellular | CO2 [extracellular] + H2O [extracellular] + 1.03703e-05 prot_Q3U3I1 [cytoplasm] → H+ [extracellular] + Bicarbonate [extracellular] | several | 4.2.1.1 | Ca4 | -
HCO3 equilibration reaction, extracellular | CO2 [extracellular] + H2O [extracellular] + 6.98138e-06 prot_G3XA26 [cytoplasm] → H+ [extracellular] + Bicarbonate [extracellular] | several | 4.2.1.1 | Ca7 | -
HCO3 equilibration reaction, extracellular | CO2 [extracellular] + H2O [extracellular] + 0.444712 prot_P28651 [cytoplasm] → H+ [extracellular] + Bicarbonate [extracellular] | several | 4.2.1.1 | Ca8 | -
HCO3 equilibration reaction | CO2 [mitochondrion] + H2O [mitochondrion] + 1.00686e-05 prot_P23589 [cytoplasm] → H+ [mitochondrion] + Bicarbonate [mitochondrion] | several | 4.2.1.1 | Ca5a | -
HCO3 equilibration reaction | CO2 [mitochondrion] + H2O [mitochondrion] + 1.08224e-05 prot_Q9QZA0 [cytoplasm] → H+ [mitochondrion] + Bicarbonate [mitochondrion] | several | 4.2.1.1 | Ca5b | -
HMR 5409 | Carbonic Acid [extracellular] + 0.912804 prot_standard [cytoplasm] → H+ [extracellular] + Bicarbonate [extracellular] | several | - | - | -
Carboxylesterase | Cocaine + H2O + 0.0774964 prot_Q6AW46 → Benzoate + Ecgoninium Methyl Ester + H+ | cytoplasm | - | Ces5a | -
Carboxylesterase | Cocaine + H2O + 0.0474307 prot_G3UYS7 → Benzoate + Ecgoninium Methyl Ester + H+ | cytoplasm | - | Ces3b | -
Carboxylesterase | Cocaine + H2O + 0.076471 prot_Q63880 → Benzoate + Ecgoninium Methyl Ester + H+ | cytoplasm | - | Ces3a | -
Carboxylesterase | Cocaine + H2O + 0.00750454 prot_F6Z9B9 → Benzoate + Ecgoninium Methyl Ester + H+ | cytoplasm | - | Ces2h | -
Carboxylesterase | Cocaine + H2O + 0.0746232 prot_Q8VCT4 → Benzoate + Ecgoninium Methyl Ester + H+ | cytoplasm | - | Ces1d | -
HMR 9561 | Retinyl Palmitate [extracellular] + H2O [extracellular] + 9.23823 prot_Q9CQC2 [cytoplasm] → H+ [extracellular] + Hexadecanoate (N-C16:0) [extracellular] + Retinol [extracellular] | several | - | Clps | -
Oxaloacetate decarboxylase | H+ + Oxaloacetate + 0.912804 prot_standard → CO2 + Pyruvate | cytoplasm | 1.1.1.38, 1.1.1.40, 4.1.1.3 | - | -
P-Cresol Sulfate Formation from P-Cresol | 3'-Phosphoadenylyl Sulfate + P-Cresol + 27.6475 prot_D3Z2P8 → Adenosine 3,5-Bismonophosphate + P-Cresol Sulfate | cytoplasm | - | Sult1a1 | -
Inorganic triphosphatase | H2O + Triphosphate + 0.912804 prot_standard → H+ + Orthophosphate + Diphosphate | cytoplasm | 3.6.1.25 | - | -
Inorganic diphosphatase, endoplasmic reticulum | H2O [endoplasmic_reticulum] + Diphosphate [endoplasmic_reticulum] + 0.0160607 prot_P35576 [cytoplasm] → H+ [endoplasmic_reticulum] + 2 Orthophosphate [endoplasmic_reticulum] | several | 3.6.1.1 | G6pc1 | -
Inorganic diphosphatase, endoplasmic reticulum | H2O [endoplasmic_reticulum] + Diphosphate [endoplasmic_reticulum] + 0.0153897 prot_Q6NSQ9 [cytoplasm] → H+ [endoplasmic_reticulum] + 2 Orthophosphate [endoplasmic_reticulum] | several | 3.6.1.1 | G6pc3 | -
Inorganic diphosphatase, endoplasmic reticulum | H2O [endoplasmic_reticulum] + Diphosphate [endoplasmic_reticulum] + 0.0161433 prot_Q9Z186 [cytoplasm] → H+ [endoplasmic_reticulum] + 2 Orthophosphate [endoplasmic_reticulum] | several | 3.6.1.1 | G6pc2 | -
Inorganic diphosphatase, nuclear | H2O [nucleus] + Diphosphate [nucleus] + 0.912804 prot_standard [cytoplasm] → H+ [nucleus] + 2 Orthophosphate [nucleus] | several | 3.6.1.1 | - | -
Peroxidase (multiple substrates) | Hydrogen Peroxide [lysosome] + Methanol [lysosome] + 25.4038 prot_A0A0A0MQL9 [cytoplasm] → Formaldehyde [lysosome] + 2 H2O [lysosome] | several | 1.11.1.21, 1.11.1.6, 1.11.1.7 | Mpo | -
galactan galactohydrolase | Galactan monomer 1, n-2 [extracellular] + H2O [extracellular] + 2031.14 prot_Q3TAW7 [cytoplasm] → D-Galactose [extracellular] + Galactan monomer 2, n-2 [extracellular] | several | 3.2.1.23 | Glb1 | -
Galactosylglycerol galactohydrolase Galactose metabolism EC:3.2.1.22 EC:3.2.1.23 (reversible) | D-Galactose [extracellular] + Glycerol [extracellular] + 0.00767555 prot_A2BDV6 [cytoplasm] → Galactosylglycerol [extracellular] + H2O [extracellular] | several | 3.2.1.22 | Gla | -
Galactosylglycerol galactohydrolase Galactose metabolism EC:3.2.1.22 EC:3.2.1.23 | Galactosylglycerol [extracellular] + H2O [extracellular] + 0.00593589 prot_A2BDV6 [cytoplasm] → D-Galactose [extracellular] + Glycerol [extracellular] | several | 3.2.1.22 | Gla | -
Peroxidase | 2 Cyanosulfurous Acid Anion [extracellular] + 3 Hydrogen Peroxide [extracellular] + 0.481518 prot_A7M7R7 [cytoplasm] → 2 Cyanate [extracellular] + 2 H2O [extracellular] + 6 H+ [extracellular] + 2 Sulfite [extracellular] | several | - | Lpo | -
R group phosphotase 1 | 0.0001 Total fatty acid + ATP + CoA + 0.912804 prot_standard → R Total Coenzyme A + AMP + Diphosphate | cytoplasm | - | - | -
R group phosphotase 2 | R Total 2 Position + ATP + CoA + 0.912804 prot_standard → R Total 2 Coenzyme A + AMP + Diphosphate | cytoplasm | - | - | -
R group phosphotase 3 | R Total 3 Position + ATP + CoA + 0.912804 prot_standard → R Total 3 Coenzyme A + AMP + Diphosphate | cytoplasm | - | - | -
Thioredoxin (ubiquinone 10) reductase (NADPH) | H+ + NADPH + 0.812397 prot_A0A1W2P6U1 + Ubiquinone-10 → NADP+ + Ubiquinol-10 | cytoplasm | - | Txnrd1 | -
Thioredoxin (ubiquinone 10) reductase (NADH) | H+ + NADH + 44.7517 prot_A0A1W2P6U1 + Ubiquinone-10 → NAD+ + Ubiquinol-10 | cytoplasm | - | Txnrd1 | -
Fe(II):oxygen oxidoreductase Porphyrin and chlorophyll metabolism EC:1.16.3.1 | 4 Iron (Fe2+) [extracellular] + 4 H+ [extracellular] + Oxygen [extracellular] + 3.28493 prot_G3UXD2 [cytoplasm] → 4 Iron (Fe3+) [extracellular] + 2 H2O [extracellular] | several | 1.16.3.1 | Cp | -
Fe(II):oxygen oxidoreductase Porphyrin and chlorophyll metabolism EC:1.16.3.1 | 4 Iron (Fe2+) [extracellular] + 4 H+ [extracellular] + Oxygen [extracellular] + 9.90044 prot_A0A1B0GR60 [cytoplasm] + 7.44114 prot_A0A494B9D4 [cytoplasm] + 3.28493 prot_G3UXD2 [cytoplasm] → 4 Iron (Fe3+) [extracellular] + 2 H2O [extracellular] | several | 1.16.3.1 | Ftl1 and Fth1 and Cp | -
Fe(II):oxygen oxidoreductase Porphyrin and chlorophyll metabolism EC:1.16.3.1 | 4 Iron (Fe2+) [extracellular] + 4 H+ [extracellular] + Oxygen [extracellular] + 14.9384 prot_Q9D5H4 [cytoplasm] → 4 Iron (Fe3+) [extracellular] + 2 H2O [extracellular] | several | 1.16.3.1 | Ftmt | -
Acetate:CoA ligase (AMP-forming) Pyruvate metabolism EC:6.2.1.1 | Acetate + ATP + H+ + 0.00233082 prot_Q8C141 → Acetyl Adenylate + Diphosphate | cytoplasm | 6.2.1.1 | Acss2 | -
Acetyl adenylate:CoA ligase (AMP-forming) Pyruvate metabolism EC:6.2.1.1 | Acetyl Adenylate + CoA + 0.628867 prot_Q8C141 → Acetyl Coenzyme A + AMP + H+ | cytoplasm | 6.2.1.1 | Acss2 | -
Acetyl adenylate:CoA ligase (AMP-forming) Pyruvate metabolism EC:6.2.1.1 | Acetyl Adenylate + CoA + 0.595205 prot_Q3TZ45 → Acetyl Coenzyme A + AMP + H+ | cytoplasm | 6.2.1.1 | Acss1 | -
Acetate:CoA ligase (AMP-forming) Pyruvate metabolism EC:6.2.1.1 | Acetate + ATP + H+ + 0.00220606 prot_Q3TZ45 → Acetyl Adenylate + Diphosphate | cytoplasm | 6.2.1.1 | Acss1 | -
Glycerol:NADP+ oxidoreductase Glycerolipid metabolism EC:1.1.1.72 EC:1.1.1.2 | Glycerol [mitochondrion] + NADP+ [mitochondrion] + 0.0694095 prot_P45376 [cytoplasm] → D-Glyceraldehyde [mitochondrion] + H+ [mitochondrion] + NADPH [mitochondrion] | several | 1.1.1.2, 1.1.1.21, 1.1.1.372, 1.1.1.72 | Akr1b1 | -
D-Glyceraldehyde:NAD+ oxidoreductase Glycerolipid metabolism EC:1.2.1.3 | D-Glyceraldehyde [mitochondrion] + H2O [mitochondrion] + NAD+ [mitochondrion] + 3.85825 prot_B1ATI0 [cytoplasm] → D-Glycerate [mitochondrion] + 2 H+ [mitochondrion] + NADH [mitochondrion] | several | 1.2.1.3 | Aldh3a2 | -
ATP:(R)-glycerate 3-phosphotransferase Glycine, serine and threonine metabolism EC:2.7.1.31 | ATP [mitochondrion] + D-Glycerate [mitochondrion] + 0.0439167 prot_A0A0R4J1H2 [cytoplasm] → 3-Phospho-D-Glycerate [mitochondrion] + ADP [mitochondrion] + H+ [mitochondrion] | several | 2.7.1.31 | Glyctk | -
D-Glyceraldehyde:NAD+ oxidoreductase Glycerolipid metabolism EC:1.2.1.3 | D-Glyceraldehyde [mitochondrion] + H2O [mitochondrion] + NAD+ [mitochondrion] + 0.192043 prot_A0A0G2JF60 [cytoplasm] → D-Glycerate [mitochondrion] + 2 H+ [mitochondrion] + NADH [mitochondrion] | several | 1.2.1.3 | Aldh2 | -
D-Glyceraldehyde:NAD+ oxidoreductase Glycerolipid metabolism EC:1.2.1.3 | D-Glyceraldehyde [mitochondrion] + H2O [mitochondrion] + NAD+ [mitochondrion] + 0.236844 prot_Q9CZS1 [cytoplasm] → D-Glycerate [mitochondrion] + 2 H+ [mitochondrion] + NADH [mitochondrion] | several | 1.2.1.3 | Aldh1b1 | -
D-Glyceraldehyde:NAD+ oxidoreductase Glycerolipid metabolism EC:1.2.1.3 | D-Glyceraldehyde [mitochondrion] + H2O [mitochondrion] + NAD+ [mitochondrion] + 0.2203 prot_A7VL18 [cytoplasm] → D-Glycerate [mitochondrion] + 2 H+ [mitochondrion] + NADH [mitochondrion] | several | 1.2.1.3 | Aldh9a1 | -
D-Glyceraldehyde:NAD+ oxidoreductase Glycerolipid metabolism EC:1.2.1.3 | D-Glyceraldehyde [mitochondrion] + H2O [mitochondrion] + NAD+ [mitochondrion] + 0.0135648 prot_E9Q1G1 [cytoplasm] → D-Glycerate [mitochondrion] + 2 H+ [mitochondrion] + NADH [mitochondrion] | several | 1.2.1.3 | Aldh7a1 | -
Glycerol:NADP+ oxidoreductase Glycerolipid metabolism EC:1.1.1.72 EC:1.1.1.2 | Glycerol [mitochondrion] + NADP+ [mitochondrion] + 16.619 prot_Q3UJW9 [cytoplasm] → D-Glyceraldehyde [mitochondrion] + H+ [mitochondrion] + NADPH [mitochondrion] | several | 1.1.1.2, 1.1.1.21, 1.1.1.372, 1.1.1.72 | Akr1a1 | -
Propanoate:CoA ligase (AMP-forming) Propanoate metabolism EC:6.2.1.1 EC:6.2.1.17 | ATP + H+ + Propionate + 0.447072 prot_Q14DH7 → Propinol Adenylate + Diphosphate | cytoplasm | - | Acss3 | -
Propinol Adenylate:Coa Ligase (AMP-Forming) Ec:6.2.1.17 Ec:6.2.1.1 | Propinol Adenylate + CoA + 0.594129 prot_Q14DH7 → AMP + H+ + Propanoyl Coenzyme A | cytoplasm | - | Acss3 | -
Propinol Adenylate:Coa Ligase (AMP-Forming) Ec:6.2.1.17 Ec:6.2.1.1 | Propinol Adenylate + CoA + 0.628867 prot_Q8C141 → AMP + H+ + Propanoyl Coenzyme A | cytoplasm | - | Acss2 | -
Propinol Adenylate:Coa Ligase (AMP-Forming) Ec:6.2.1.17 Ec:6.2.1.1 | Propinol Adenylate + CoA + 0.595205 prot_Q3TZ45 → AMP + H+ + Propanoyl Coenzyme A | cytoplasm | - | Acss1 | -
Propanoate:CoA ligase (AMP-forming) Propanoate metabolism EC:6.2.1.1 EC:6.2.1.17 | ATP + H+ + Propionate + 0.473212 prot_Q8C141 → Propinol Adenylate + Diphosphate | cytoplasm | - | Acss2 | -
Propanoate:CoA ligase (AMP-forming) Propanoate metabolism EC:6.2.1.1 EC:6.2.1.17 | ATP + H+ + Propionate + 0.447882 prot_Q3TZ45 → Propinol Adenylate + Diphosphate | cytoplasm | - | Acss1 | -
Propanoate:CoA ligase (AMP-forming) Propanoate metabolism EC:6.2.1.1 EC:6.2.1.17 | ATP [mitochondrion] + H+ [mitochondrion] + Propionate [mitochondrion] + 0.447072 prot_Q14DH7 [cytoplasm] → Propinol Adenylate [mitochondrion] + Diphosphate [mitochondrion] | several | - | Acss3 | -
Propinol Adenylate:Coa Ligase (AMP-Forming) | Propinol Adenylate [mitochondrion] + CoA [mitochondrion] + 0.594129 prot_Q14DH7 [cytoplasm] → AMP [mitochondrion] + H+ [mitochondrion] + Propanoyl Coenzyme A [mitochondrion] | several | - | Acss3 | -
Propinol Adenylate:Coa Ligase (AMP-Forming) | Propinol Adenylate [mitochondrion] + CoA [mitochondrion] + 0.628867 prot_Q8C141 [cytoplasm] → AMP [mitochondrion] + H+ [mitochondrion] + Propanoyl Coenzyme A [mitochondrion] | several | - | Acss2 | -
Propinol Adenylate:Coa Ligase (AMP-Forming) | Propinol Adenylate [mitochondrion] + CoA [mitochondrion] + 0.595205 prot_Q3TZ45 [cytoplasm] → AMP [mitochondrion] + H+ [mitochondrion] + Propanoyl Coenzyme A [mitochondrion] | several | - | Acss1 | -
Propanoate:CoA ligase (AMP-forming) Propanoate metabolism EC:6.2.1.1 EC:6.2.1.17 | ATP [mitochondrion] + H+ [mitochondrion] + Propionate [mitochondrion] + 0.473212 prot_Q8C141 [cytoplasm] → Propinol Adenylate [mitochondrion] + Diphosphate [mitochondrion] | several | - | Acss2 | -
Propanoate:CoA ligase (AMP-forming) Propanoate metabolism EC:6.2.1.1 EC:6.2.1.17 | ATP [mitochondrion] + H+ [mitochondrion] + Propionate [mitochondrion] + 0.447882 prot_Q3TZ45 [cytoplasm] → Propinol Adenylate [mitochondrion] + Diphosphate [mitochondrion] | several | - | Acss1 | -
Lactose 6-phosphate galactohydrolase Galactose metabolism EC:3.2.1.23 | Lactose-6P [extracellular] + H2O [extracellular] + 2031.14 prot_Q3TAW7 [cytoplasm] → Lactose [extracellular] + Orthophosphate [extracellular] | several | - | Glb1 | -
Pyruvate:[dihydrolipoyllysine-residue acetyltransferase]-lipoyllysine 2-oxidoreductase (decarboxylating, acceptor-acetylating) EC:1.2.4.1 | H+ [mitochondrion] + Lipoamide [mitochondrion] + 0.343602 prot_P35486 [cytoplasm] + 0.309466 prot_Q9D051 [cytoplasm] + Pyruvate [mitochondrion] → S-Acetyldihydrolipoamide [mitochondrion] + CO2 [mitochondrion] | several | 1.2.4.1 | Pdha1 and Pdhb | -
Acetyl-CoA:enzyme N6-(dihydrolipoyl)lysine S-acetyltransferase Glycolysis / Gluconeogenesis / Alanine and aspartate metabolism / Pyruvate metabolism EC:2.3.1.12 | S-Acetyldihydrolipoamide [mitochondrion] + CoA [mitochondrion] + 7.86366 prot_Q8BMF4 [cytoplasm] → Acetyl Coenzyme A [mitochondrion] + Dihydrolipoamide [mitochondrion] | several | 2.3.1.12, 2.3.1.168 | Dlat | -
Pyruvate:[dihydrolipoyllysine-residue acetyltransferase]-lipoyllysine 2-oxidoreductase (decarboxylating, acceptor-acetylating) EC:1.2.4.1 | H+ [mitochondrion] + Lipoamide [mitochondrion] + 0.17252 prot_P35487 [cytoplasm] + Pyruvate [mitochondrion] → S-Acetyldihydrolipoamide [mitochondrion] + CO2 [mitochondrion] | several | 1.2.4.1 | Pdha2 | -
3-methyl-2-oxobutanoate:[dihydrolipoyllysine-residue (2-methylpropanoyl)transferase] lipoyllysine 2-oxidoreductase (decarboxylating, acceptor-2-methylpropanoylating) EC:1.2.4.4 | 3-Methyl-2-Oxobutanoate [mitochondrion] + H+ [mitochondrion] + Lipoamide [mitochondrion] + 0.3263 prot_A0A0U1RPK5 [cytoplasm] + 0.442553 prot_D3Z7E7 [cytoplasm] + 1.26714 prot_Q6P3A8 [cytoplasm] → S-(2-Methylpropanoyl)-Dihydrolipoamide [mitochondrion] + CO2 [mitochondrion] | several | 1.2.4.4 | Bckdha and Bckdhb and Tmem91 | -
4-methyl-2-oxopentanoate:[dihydrolipoyllysine-residue (2-methylpropanoyl)transferase] lipoyllysine 2-oxidoreductase (decarboxylating, acceptor-2-methylpropanoylating) EC:1.2.4.4 | 4-Methyl-2-Oxopentanoate [mitochondrion] + H+ [mitochondrion] + Lipoamide [mitochondrion] + 0.3263 prot_A0A0U1RPK5 [cytoplasm] + 0.442553 prot_D3Z7E7 [cytoplasm] + 1.26714 prot_Q6P3A8 [cytoplasm] → S-(3-Methylbutanoyl)-Dihydrolipoamide [mitochondrion] + CO2 [mitochondrion] | several | 1.2.4.4 | Bckdha and Bckdhb and Tmem91 | -
3-methylbutanoyl-CoA:enzyme N6-(dihydrolipoyl)lysine S-(3-methylbutanoyl)transferase Valine, leucine and isoleucine degradation EC:2.3.1.168 | S-(3-Methylbutanoyl)-Dihydrolipoamide [mitochondrion] + CoA [mitochondrion] + 4.31559 prot_Q7TND9 [cytoplasm] → Dihydrolipoamide [mitochondrion] + Isovaleryl Coenzyme A [mitochondrion] | several | 2.3.1.168 | Dbt | -
Isomaltose 6-Alpha-D-Glucanohydrolase | H2O [extracellular] + Isomaltose, Brachiose [extracellular] + 1.63941 prot_P31240 [cytoplasm] → 2 D-Glucose [extracellular] | several | - | Sis | - Closed in the default model.
2-Oxoadipate:lipoamde 2-oxidoreductase(decarboxylating and acceptor-succinylating) Lysine degradation EC:1.2.4.2 | 2-Oxoadipate [mitochondrion] + H+ [mitochondrion] + Lipoamide [mitochondrion] + 23.6167 prot_Q60597 [cytoplasm] → S-Glutaryldihydrolipoamide [mitochondrion] + CO2 [mitochondrion] | several | 1.2.4.2 | Ogdh | -
Glutaryl-CoA:dihydrolipoamide S-succinyltransferase Lysine degradation EC:2.3.1.61 | S-Glutaryldihydrolipoamide [mitochondrion] + CoA [mitochondrion] + 4.64507 prot_A0A1Y7VN44 [cytoplasm] → Dihydrolipoamide [mitochondrion] + Glutaryl Coenzyme A [mitochondrion] | several | 2.3.1.61 | Dlst | -
Phenylacetaldehyde:NAD+ oxidoreductase Phenylalanine metabolism / Styrene degradation EC:1.2.1.5 EC:1.2.1.39 | H2O [mitochondrion] + NAD+ [mitochondrion] + Phenylacetaldehyde [mitochondrion] + 0.394003 prot_Q3TX25 [cytoplasm] → 2 H+ [mitochondrion] + NADH [mitochondrion] + Phenylacetate [mitochondrion] | several | 1.2.1.39, 1.2.1.5 | Aldh3b1 | -
Phenylacetaldehyde:NAD+ oxidoreductase Phenylalanine metabolism / Styrene degradation EC:1.2.1.5 EC:1.2.1.39 | H2O [mitochondrion] + NAD+ [mitochondrion] + Phenylacetaldehyde [mitochondrion] + 0.306871 prot_B7ZN13 [cytoplasm] → 2 H+ [mitochondrion] + NADH [mitochondrion] + Phenylacetate [mitochondrion] | several | 1.2.1.39, 1.2.1.5 | Aldh3a1 | -
Phenylacetaldehyde:NAD+ oxidoreductase Phenylalanine metabolism / Styrene degradation EC:1.2.1.5 EC:1.2.1.39 | H2O [mitochondrion] + NAD+ [mitochondrion] + Phenylacetaldehyde [mitochondrion] + 0.21988 prot_A0A087WS45 [cytoplasm] → 2 H+ [mitochondrion] + NADH [mitochondrion] + Phenylacetate [mitochondrion] | several | 1.2.1.39, 1.2.1.5 | Aldh3b3 | -
Phenylacetaldehyde:NAD+ oxidoreductase Phenylalanine metabolism / Styrene degradation EC:1.2.1.5 EC:1.2.1.39 | H2O [mitochondrion] + NAD+ [mitochondrion] + Phenylacetaldehyde [mitochondrion] + 0.29435 prot_E9Q3E1 [cytoplasm] → 2 H+ [mitochondrion] + NADH [mitochondrion] + Phenylacetate [mitochondrion] | several | 1.2.1.39, 1.2.1.5 | Aldh3b2 | -
Phenylacetaldehyde:NAD+ oxidoreductase Phenylalanine metabolism / Styrene degradation EC:1.2.1.5 EC:1.2.1.39 | H2O [mitochondrion] + NAD+ [mitochondrion] + Phenylacetaldehyde [mitochondrion] + 3.24983 prot_Q3UIA4 [cytoplasm] → 2 H+ [mitochondrion] + NADH [mitochondrion] + Phenylacetate [mitochondrion] | several | 1.2.1.39, 1.2.1.5 | Aldh1a3 | -
Aldehyde:NADP+ oxidoreductase Phenylalanine metabolism EC:1.2.1.5 | H2O [mitochondrion] + NADP+ [mitochondrion] + Phenylacetaldehyde [mitochondrion] + 0.394003 prot_Q3TX25 [cytoplasm] → 2 H+ [mitochondrion] + NADPH [mitochondrion] + Phenylacetate [mitochondrion] | several | 1.2.1.19, 1.2.1.5 | Aldh3b1 | -
Aldehyde:NADP+ oxidoreductase Phenylalanine metabolism EC:1.2.1.5 | H2O [mitochondrion] + NADP+ [mitochondrion] + Phenylacetaldehyde [mitochondrion] + 0.306871 prot_B7ZN13 [cytoplasm] → 2 H+ [mitochondrion] + NADPH [mitochondrion] + Phenylacetate [mitochondrion] | several | 1.2.1.19, 1.2.1.5 | Aldh3a1 | -
Aldehyde:NADP+ oxidoreductase Phenylalanine metabolism EC:1.2.1.5 | H2O [mitochondrion] + NADP+ [mitochondrion] + Phenylacetaldehyde [mitochondrion] + 0.21988 prot_A0A087WS45 [cytoplasm] → 2 H+ [mitochondrion] + NADPH [mitochondrion] + Phenylacetate [mitochondrion] | several | 1.2.1.19, 1.2.1.5 | Aldh3b3 | -
Aldehyde:NADP+ oxidoreductase Phenylalanine metabolism EC:1.2.1.5 | H2O [mitochondrion] + NADP+ [mitochondrion] + Phenylacetaldehyde [mitochondrion] + 0.29435 prot_E9Q3E1 [cytoplasm] → 2 H+ [mitochondrion] + NADPH [mitochondrion] + Phenylacetate [mitochondrion] | several | 1.2.1.19, 1.2.1.5 | Aldh3b2 | -
Aldehyde:NADP+ oxidoreductase Phenylalanine metabolism EC:1.2.1.5 | H2O [mitochondrion] + NADP+ [mitochondrion] + Phenylacetaldehyde [mitochondrion] + 3.24983 prot_Q3UIA4 [cytoplasm] → 2 H+ [mitochondrion] + NADPH [mitochondrion] + Phenylacetate [mitochondrion] | several | 1.2.1.19, 1.2.1.5 | Aldh1a3 | -
(5-Glutamyl)-peptide:amino-acid 5-glutamyltransferase Cyanoamino acid metabolism EC:2.3.2.2 | L-3-Cyanoalanine [extracellular] + L-Glutamate [extracellular] + H+ [extracellular] + 0.00155933 prot_A0A087WNR3 [cytoplasm] → Gamma-Glutamyl-Beta-Cyanoalanine [extracellular] + H2O [extracellular] | several | 2.3.2.2 | Ggt5 | -
(5-Glutamyl)-peptide:amino-acid 5-glutamyltransferase Cyanoamino acid metabolism EC:2.3.2.2 | L-3-Cyanoalanine [extracellular] + L-Glutamate [extracellular] + H+ [extracellular] + 0.0893423 prot_D3YVX1 [cytoplasm] → Gamma-Glutamyl-Beta-Cyanoalanine [extracellular] + H2O [extracellular] | several | 2.3.2.2 | Ggt1 | -
(5-Glutamyl)-peptide:amino-acid 5-glutamyltransferase Cyanoamino acid metabolism EC:2.3.2.2 | L-3-Cyanoalanine [extracellular] + L-Glutamate [extracellular] + H+ [extracellular] + 1.41456 prot_A2AQN2 [cytoplasm] → Gamma-Glutamyl-Beta-Cyanoalanine [extracellular] + H2O [extracellular] | several | 2.3.2.2 | Ggt7 | -
(5-Glutamyl)-peptide:amino-acid 5-glutamyltransferase Cyanoamino acid metabolism EC:2.3.2.2 | L-3-Cyanoalanine [extracellular] + L-Glutamate [extracellular] + H+ [extracellular] + 0.270517 prot_A7DTG9 [cytoplasm] → Gamma-Glutamyl-Beta-Cyanoalanine [extracellular] + H2O [extracellular] | several | 2.3.2.2 | Ggt6 | -
(5-Glutamyl)-peptide:amino-acid 5-glutamyltransferase Cyanoamino acid metabolism EC:2.3.2.2 | L-3-Cyanoalanine [extracellular] + L-Glutamate [extracellular] + H+ [extracellular] + 0.00155933 prot_A0A087WNR3 [cytoplasm] → Gamma-Glutamyl-Beta-Cyanoalanine [extracellular] + H2O [extracellular] | several | 2.3.2.2 | Ggt5 | -
(5-Glutamyl)-peptide:amino-acid 5-glutamyltransferase Cyanoamino acid metabolism EC:2.3.2.2 | L-3-Cyanoalanine [extracellular] + L-Glutamate [extracellular] + H+ [extracellular] + 0.0893423 prot_D3YVX1 [cytoplasm] → Gamma-Glutamyl-Beta-Cyanoalanine [extracellular] + H2O [extracellular] | several | 2.3.2.2 | Ggt1 | -
(5-Glutamyl)-peptide:amino-acid 5-glutamyltransferase Cyanoamino acid metabolism EC:2.3.2.2 | L-3-Cyanoalanine [extracellular] + L-Glutamate [extracellular] + H+ [extracellular] + 1.41456 prot_A2AQN2 [cytoplasm] → Gamma-Glutamyl-Beta-Cyanoalanine [extracellular] + H2O [extracellular] | several | 2.3.2.2 | Ggt7 | -
(5-Glutamyl)-peptide:amino-acid 5-glutamyltransferase Cyanoamino acid metabolism EC:2.3.2.2 | L-3-Cyanoalanine [extracellular] + L-Glutamate [extracellular] + H+ [extracellular] + 0.0649357 prot_A7DTG9 [cytoplasm] + 0.0893423 prot_D3YVX1 [cytoplasm] → Gamma-Glutamyl-Beta-Cyanoalanine [extracellular] + H2O [extracellular] | several | 2.3.2.2 | Ggt6 and Ggt1 | -
(5-Glutamyl)-Peptide:Amino-Acid 5-Glutamyltransferase Cyanoamino Acid Metabolism | L-3-Cyanoalanine [extracellular] + L-Glutamate [extracellular] + 2 H+ [extracellular] + 0.00155933 prot_A0A087WNR3 [cytoplasm] → Gamma-Glutamyl-3-Aminopropiononitrile [extracellular] + CO2 [extracellular] + H2O [extracellular] | several | - | Ggt5 | -
(5-Glutamyl)-Peptide:Amino-Acid 5-Glutamyltransferase Cyanoamino Acid Metabolism | L-3-Cyanoalanine [extracellular] + L-Glutamate [extracellular] + 2 H+ [extracellular] + 0.0893423 prot_D3YVX1 [cytoplasm] → Gamma-Glutamyl-3-Aminopropiononitrile [extracellular] + CO2 [extracellular] + H2O [extracellular] | several | - | Ggt1 | -
(5-Glutamyl)-Peptide:Amino-Acid 5-Glutamyltransferase Cyanoamino Acid Metabolism | L-3-Cyanoalanine [extracellular] + L-Glutamate [extracellular] + 2 H+ [extracellular] + 1.41456 prot_A2AQN2 [cytoplasm] → Gamma-Glutamyl-3-Aminopropiononitrile [extracellular] + CO2 [extracellular] + H2O [extracellular] | several | - | Ggt7 | -
(5-Glutamyl)-Peptide:Amino-Acid 5-Glutamyltransferase Cyanoamino Acid Metabolism | L-3-Cyanoalanine [extracellular] + L-Glutamate [extracellular] + 2 H+ [extracellular] + 0.270517 prot_A7DTG9 [cytoplasm] → Gamma-Glutamyl-3-Aminopropiononitrile [extracellular] + CO2 [extracellular] + H2O [extracellular] | several | - | Ggt6 | -
(5-Glutamyl)-Peptide:Amino-Acid 5-Glutamyltransferase Cyanoamino Acid Metabolism | L-3-Cyanoalanine [extracellular] + L-Glutamate [extracellular] + 2 H+ [extracellular] + 0.00155933 prot_A0A087WNR3 [cytoplasm] → Gamma-Glutamyl-3-Aminopropiononitrile [extracellular] + CO2 [extracellular] + H2O [extracellular] | several | - | Ggt5 | -
(5-Glutamyl)-Peptide:Amino-Acid 5-Glutamyltransferase Cyanoamino Acid Metabolism | L-3-Cyanoalanine [extracellular] + L-Glutamate [extracellular] + 2 H+ [extracellular] + 0.0893423 prot_D3YVX1 [cytoplasm] → Gamma-Glutamyl-3-Aminopropiononitrile [extracellular] + CO2 [extracellular] + H2O [extracellular] | several | - | Ggt1 | -
(5-Glutamyl)-Peptide:Amino-Acid 5-Glutamyltransferase Cyanoamino Acid Metabolism | L-3-Cyanoalanine [extracellular] + L-Glutamate [extracellular] + 2 H+ [extracellular] + 1.41456 prot_A2AQN2 [cytoplasm] → Gamma-Glutamyl-3-Aminopropiononitrile [extracellular] + CO2 [extracellular] + H2O [extracellular] | several | - | Ggt7 | -
(5-Glutamyl)-Peptide:Amino-Acid 5-Glutamyltransferase Cyanoamino Acid Metabolism | L-3-Cyanoalanine [extracellular] + L-Glutamate [extracellular] + 2 H+ [extracellular] + 0.0649357 prot_A7DTG9 [cytoplasm] + 0.0893423 prot_D3YVX1 [cytoplasm] → Gamma-Glutamyl-3-Aminopropiononitrile [extracellular] + CO2 [extracellular] + H2O [extracellular] | several | - | Ggt6 and Ggt1 | -
(S)-3-Methyl-2-oxopentanoate:[dihydrolipoyllysine-residue (2-methylpropanoyl)transferase] lipoyllysine 2-oxidoreductase (decarboxylating, acceptor-2-methylpropanoylating) EC:1.2.4.4 | 3-Methyl-2-Oxopentanoate [mitochondrion] + H+ [mitochondrion] + Lipoamide [mitochondrion] + 0.3263 prot_A0A0U1RPK5 [cytoplasm] + 0.442553 prot_D3Z7E7 [cytoplasm] + 1.26714 prot_Q6P3A8 [cytoplasm] → S-(2-Methylbutanoyl)-Dihydrolipoamide [mitochondrion] + CO2 [mitochondrion] | several | 1.2.4.4 | Bckdha and Bckdhb and Tmem91 | -
(S)-2-methylbutanoyl-CoA:enzyme N6-(dihydrolipoyl)lysine S-(2-methylbutanoyl)transferase Valine, leucine and isoleucine degradation EC:2.3.1.168 | S-(2-Methylbutanoyl)-Dihydrolipoamide [mitochondrion] + CoA [mitochondrion] + 4.31559 prot_Q7TND9 [cytoplasm] → 2-Methylbutanoyl Coenzyme A [mitochondrion] + Dihydrolipoamide [mitochondrion] | several | 2.3.1.168 | Dbt | -
(S)-3-Hydroxyhexadecanoyl Coenzyme A Hydro-Lyase | H2O [mitochondrion] + Trans-Hexadec-2-Enoyl Coenzyme A [mitochondrion] + 0.00154275 prot_Q8BH95 [cytoplasm] + 0.00405221 prot_Q8BMS1 [cytoplasm] + 0.00157104 prot_Q9R0Z4 [cytoplasm] → 3S-Hydroxyhexadecanoyl Coenzyme A [mitochondrion] | several | - | Hadha and Ehhadh and Echs1 | -
3-Ketolactose galactohydrolase Galactose metabolism EC:3.2.1.23 | 3-Ketolactose [extracellular] + H2O [extracellular] + 2031.14 prot_Q3TAW7 [cytoplasm] → 3-Keto-Beta-D-Galactose [extracellular] + D-Glucose [extracellular] | several | 3.2.1.23 | Glb1 | -
3-Hydroxy-2-Methylpropanoyl Coenzyme A Hydrolase | 3-Hydroxyisobutyryl Coenzyme A [mitochondrion] + H2O [mitochondrion] + 0.0361257 prot_E0CX19 [cytoplasm] → 3-Hydroxy-2-Methylpropanoate [mitochondrion] + CoA [mitochondrion] + H+ [mitochondrion] | several | - | Hibch | -